One subsystem of Path2Models BMID000000140703, a genome-scale metabolic model of Rhodopseudomonas palustris (strain HaA2): 3 reactions and 2 genes.
The model assigns no subsystems; reactions are grouped by the KEGG pathway of their KEGG reaction, so a group may be only a fragment of its pathway. Arrows are two-way because the pipeline did not curate directions.

1. 1,2-Benzenediol:oxygen oxidoreductase, EC 1.10.3.1, 1.14.18.1
   dioxygen + 2 L-tyrosine zwitterion <=> 2 L-dopa zwitterion  (intracellular)
   Genes: RPB_2167 or MetaCyc_GHF1_2192_MONOMER

2. L-Tyrosine,L-dopa:oxygen oxidoreductase, EC 1.10.3.1, 1.14.18.1
   L-dopa zwitterion + dioxygen + L-tyrosine zwitterion <=> L-dopaquinone zwitterion + H2O + L-dopa zwitterion  (intracellular)
   Genes: RPB_2167

3. R02962
   H(+) + leucodopachrome <=> L-dopaquinone zwitterion  (intracellular)

Subsystem: Betalain biosynthesis